L-tryptophan biosynthesis in Phenylobacterium zucineum
Subsystem of Phenylobacterium-zucineum (paromita98/RECONSTRUCTION-OF-GENOME-SCALE-METABOLIC-MODEL), a genome-scale metabolic model of Phenylobacterium zucineum. It holds 7 reactions and 8 genes.

1. chorismate pyruvate-lyase (amino-accepting; anthranilate-forming) (rxn00726_c0), EC 4.1.3.27
   NH3 + Chorismate -> Pyruvate + H+ + H2O + Anthranilate  (cytosol)
   Genes: NC_011144_1_1965774_1967207 and NC_011144_1_1968501_1969076
   KEGG R00985; MetaNetX MNXR95844

2. N-(5-Phospho-D-ribosyl)anthranilate:pyrophosphate phosphoribosyl-transferase (rxn00791_c0), EC 2.4.2.18
   PRPP + Anthranilate -> H+ + PPi + N-5-phosphoribosyl-anthranilate  (cytosol)
   Genes: NC_011144_1_1969123_1970103
   KEGG R01073; MetaNetX MNXR95842

3. N-(5-Phospho-beta-D-ribosyl)anthranilate ketol-isomerase (rxn02508_c0), EC 5.3.1.24
   N-5-phosphoribosyl-anthranilate <-> 1-(2-carboxyphenylamino)-1-deoxyribulose 5-phosphate  (cytosol)
   Genes: NC_011144_1_187276_187905
   KEGG R03509; MetaNetX MNXR103156

4. 1-(2-Carboxyphenylamino)-1-deoxy-D-ribulose-5-phosphate carboxy-lyase(cyclizing) (rxn02507_c0), EC 4.1.1.48
   H+ + 1-(2-carboxyphenylamino)-1-deoxyribulose 5-phosphate -> CO2 + H2O + Indoleglycerol phosphate  (cytosol)
   Genes: NC_011144_1_1970109_1970879
   KEGG R03508; MetaNetX MNXR100814

5. (1S,2R)-1-C-(indol-3-yl)glycerol 3-phosphate D-glyceraldehyde-3-phosphate-lyase (rxn01682_c0), EC 4.2.1.20
   Indoleglycerol phosphate <-> indol + Glyceraldehyde3-phosphate  (cytosol)
   Genes: NC_011144_1_187940_189136 and NC_011144_1_189148_189951
   KEGG R02340; MetaNetX MNXR99889

6. L-serine hydro-lyase (adding indole; L-tryptophan-forming) (rxn00474_c0), EC 4.2.1.20
   L-Serine + indol -> H2O + L-Tryptophan  (cytosol)
   Genes: NC_011144_1_187943_189139 and NC_011144_1_189148_189951
   KEGG R00674; MetaNetX MNXR104946

7. Chorismate pyruvate-lyase (amino-accepting) (rxn00727_c0), EC 4.1.3.27
   L-Glutamine + Chorismate -> Pyruvate + H+ + L-Glutamate + Anthranilate  (cytosol)
   Genes: NC_011144_1_1965774_1967207 and NC_011144_1_1968501_1969076
   KEGG R00986; MetaNetX MNXR95843